One subsystem of iSFxv_1172 (pascalaldo/bigg_models_data), a genome-scale metabolic model of an organism or community that the file does not name: 25 reactions and 28 genes.

1. aconitate isomerase (spontaneous), EC 5.3.3.7
   trans-Aconitate <=> cis-Aconitate  (cytosol)
   Genes: none (spontaneous)

2. Trans-aconitate methyltransferase, EC 2.1.1.144
   trans-Aconitate + S-Adenosyl-L-methionine => E-3-carboxy-2-pentenedioate 6-methyl ester + S-Adenosyl-L-homocysteine  (cytosol)
   Genes: SFxv_1769

3. apolipoprotein N-acyltransferase (phosphatidylethanolamine, periplasm)
   phosphatidylethanolamine (dihexadecanoyl, n-C16:0) + applipoprotein => lipoprotein + 2-Acyl-sn-glycero-3-phosphoethanolamine (n-C16:0)  (periplasm)
   Genes: SFxv_0691 and SFxv_1914

4. apolipoprotein N-acyltransferase (phosphatidylglycerol, periplasm)
   Phosphatidylglycerol (dihexadecanoyl, n-C16:0) + applipoprotein => lipoprotein + 2-Acyl-sn-glycero-3-phosphoglycerol (n-C16:0)  (periplasm)
   Genes: SFxv_0691 and SFxv_1914

5. ATP maintenance requirement, EC 3.6.1.15, 3.6.1.3, 3.6.1.5
   H2O + ATP => Phosphate + H+ + ADP  (cytosol)

6. catalase, EC 1.11.1.21, 1.11.1.6
   2 Hydrogen peroxide => 2 H2O + O2  (cytosol)
   Genes: SFxv_4382 Closed in the default model.

7. Carbamate kinase, EC 2.7.2.2
   Ammonium + CO2 + ATP <=> Carbamoyl phosphate + ADP + 2 H+  (cytosol)
   Genes: SFxv_0499

8. Cyanide sulfurtransferase, EC 2.8.1.1
   Hydrogen cyanide + Thiosulfate => H+ + Thiocyanate + Sulfite  (cytosol)
   Genes: SFxv_3763

9. DsbA protein reoxidation reaction (aerobic)
   periplasmic protein disulfide isomerase I (reduced) [periplasm] + Ubiquinone-8 [cytosol] => periplasmic protein disulfide isomerase I (oxidized) [periplasm] + Ubiquinol-8 [cytosol]
   Genes: SFxv_4286 and SFxv_1348

10. DsbA protein reoxidation reaction (anaerobic)
   periplasmic protein disulfide isomerase I (reduced) [periplasm] + Menaquinone 8 [cytosol] => periplasmic protein disulfide isomerase I (oxidized) [periplasm] + Menaquinol 8 [cytosol]
   Genes: SFxv_4286 and SFxv_1348

11. DsbC:glutathione thiotransferase
   2 Reduced glutathione + protein disulfide isomerase II (oxidized) => Oxidized glutathione + protein disulfide isomerase II (reduced)  (periplasm)
   Genes: SFxv_3158

12. DsbD reductase
   fused thiol:disulfide interchange protein (oxidized) + Reduced thioredoxin => Oxidized thioredoxin + fused thiol:disulfide interchange protein (reduced)  (cytosol)
   Genes: (SFxv_4679 and SFxv_2901) or (SFxv_4679 and SFxv_4200)

13. DsbG:glutathione thiotransferase
   2 Reduced glutathione + periplasmic disulfide isomerase/thiol-disulphide oxidase (oxidized) => Oxidized glutathione + periplasmic disulfide isomerase/thiol-disulphide oxidase (reduced)  (periplasm)
   Genes: SFxv_0576

14. flavodoxin reductase (NADPH)
   2 flavodoxin semi oxidized + NADPH => H+ + NADP+ + 2 Flavodoxin reduced  (cytosol)
   Genes: (SFxv_0671 and SFxv_4363) or (SFxv_3160 and SFxv_4363)

15. glutaredoxin reductase, EC 1.8.4.2
   2 Reduced glutathione + glutaredoxin (oxidized) => Oxidized glutathione + glutaredoxin (reduced)  (cytosol)
   Genes: SFxv_1218 or SFxv_3977 or SFxv_1890 or SFxv_0871

16. glutathione peridoxase, EC 1.11.1.9
   Hydrogen peroxide + 2 Reduced glutathione => 2 H2O + Oxidized glutathione  (cytosol)
   Genes: SFxv_1704

17. HCO3 equilibration reaction, EC 4.2.1.1
   H2O + CO2 <=> H+ + Bicarbonate  (cytosol)
   Genes: SFxv_0129

18. oxamate transcarbamoylase, EC 2.1.3.5
   Phosphate + Oxalureate => Carbamoyl phosphate + Oxamate  (cytosol)

19. Phosphonate hydrogenase (periplasm)
   H2O + Phosphonate => Phosphate + H2  (periplasm)
   Genes: SFxv_0243

20. Selenophosphate synthase, EC 2.7.9.3
   H2O + Selenide + ATP => Phosphate + AMP + Selenophosphate  (cytosol)
   Genes: SFxv_1645

21. superoxide dismutase, EC 1.15.1.1
   2 H+ + 2 Superoxide anion => Hydrogen peroxide + O2  (cytosol)
   Genes: SFxv_4344 or SFxv_1892 Closed in the default model.

22. superoxide dismutase, EC 1.15.1.1
   2 H+ + 2 Superoxide anion => Hydrogen peroxide + O2  (periplasm)
   Genes: SFxv_1876 Closed in the default model.

23. hydrogen peroxide reductase (thioredoxin), EC 1.11.1.15, 1.11.1.16
   Hydrogen peroxide + Reduced thioredoxin => 2 H2O + Oxidized thioredoxin  (cytosol)
   Genes: (SFxv_2778 and SFxv_4200) or (SFxv_2778 and SFxv_2901) or SFxv_1704

24. uricase, EC 1.7.3.3
   2 H2O + O2 + Urate => Hydrogen peroxide + Allantoin + CO2  (cytosol)

25. flavodoxin reductase NADPH, EC 1.19.1.1, 1.19.1.
   H+ + flavodoxin-oxidized + NADPH => flavodoxin-reduced + NADP+  (cytosol)
   Genes: (SFxv_0671 and SFxv_4363) or (SFxv_3160 and SFxv_4363)

Subsystem: Unassigned